Membrane Lipid Metabolism in an organism or community that the file does not name
Subsystem of NT5014 (franciscozorrilla/melanie_screen_GEMs), a genome-scale metabolic model of an organism or community that the file does not name. It holds 24 reactions and 11 genes.
The model file names no subsystems; reactions are grouped by the subsystem or pathway that their identifiers have in BiGG, VMH, KEGG or MetaCyc, so a group may be only a fragment of its pathway.

1. Acetyl-CoA C-acetyltransferase (ACACT1r), EC 2.3.1.9
   2 Acetyl-CoA <-> Acetoacetyl-CoA + CoA  (cytosol)

2. Acetyl-CoA carboxylase (ACCOAC), EC 6.4.1.2
   Acetyl-CoA + ATP + Bicarbonate -> ADP + H+ + Malonyl-CoA + Phosphate  (cytosol)
   Genes: NZ_DS499577_1_308 or NZ_DS499577_1_806

3. Malonyl-CoA-ACP transacylase (MCOATA), EC 2.3.1.86
   Acyl carrier protein + Malonyl-CoA <-> CoA + Malonyl-[acyl-carrier protein]  (cytosol)
   Genes: NZ_DS499577_1_63 or NZ_DS499580_1_21 or (NZ_DS499577_1_63 and NZ_DS499580_1_21)

4. Fatty acid biosynthesis (n-C12:0) (C120SN)
   Acetoacetyl-ACP + 14 H+ + 4 Malonyl-[acyl-carrier protein] + 10 NADPH -> 4 Acyl carrier protein + 4 CO2 + Dodecanoyl-ACP (n-C12:0ACP) + 5 H2O + 10 NADP+  (cytosol)
   Genes: NZ_DS499580_1_289 or (NZ_DS499580_1_22 and NZ_DS499580_1_289)

5. Acetyl-CoA ACP transacylase (ACOATA), EC 2.3.1.86
   Acyl carrier protein + Acetyl-CoA <-> Acetyl-ACP + CoA  (cytosol)
   Genes: NZ_DS499580_1_21 or NZ_DS499580_1_22 or NZ_DS499581_1_93

6. Beta-ketoacyl-ACP synthase (KAS14), EC 2.3.1.86
   Acetyl-ACP + H+ + Malonyl-[acyl-carrier protein] -> Acyl carrier protein + Acetoacetyl-ACP + CO2  (cytosol)
   Genes: NZ_DS499580_1_22 or NZ_DS499581_1_93

7. Fatty acid biosynthesis (n-C14:0) (C140SN)
   Acetoacetyl-ACP + 17 H+ + 5 Malonyl-[acyl-carrier protein] + 12 NADPH -> 5 Acyl carrier protein + 5 CO2 + 6 H2O + Myristoyl-ACP (n-C14:0ACP) + 12 NADP+  (cytosol)
   Genes: NZ_DS499580_1_289 or (NZ_DS499580_1_22 and NZ_DS499580_1_289)

8. Fatty acid biosynthesis (n-C14:1) (C141SN)
   Acetoacetyl-ACP + 16 H+ + 5 Malonyl-[acyl-carrier protein] + 11 NADPH -> 5 Acyl carrier protein + 5 CO2 + 6 H2O + 11 NADP+ + Cis-tetradec-7-enoyl-[acyl-carrier protein] (n-C14:1)  (cytosol)
   Genes: NZ_DS499580_1_289

9. Fatty acid biosynthesis (n-C16:0) (C160SN)
   Acetoacetyl-ACP + 20 H+ + 6 Malonyl-[acyl-carrier protein] + 14 NADPH -> 6 Acyl carrier protein + 6 CO2 + 7 H2O + 14 NADP+ + Palmitoyl-ACP (n-C16:0ACP)  (cytosol)
   Genes: NZ_DS499580_1_289 or (NZ_DS499580_1_22 and NZ_DS499580_1_289)

10. Fatty acid biosynthesis (n-C16:1) (C161SN)
   Acetoacetyl-ACP + 19 H+ + 6 Malonyl-[acyl-carrier protein] + 13 NADPH -> 6 Acyl carrier protein + 6 CO2 + 7 H2O + Cis-hexadec-9-enoyl-[acyl-carrier protein] (n-C16:1) + 13 NADP+  (cytosol)
   Genes: NZ_DS499580_1_289

11. Fatty acid biosynthesis (n-C18:1) (C181SN)
   Acetoacetyl-ACP + 22 H+ + 7 Malonyl-[acyl-carrier protein] + 15 NADPH -> 7 Acyl carrier protein + 7 CO2 + 8 H2O + 15 NADP+ + Cis-octadec-11-enoyl-[acyl-carrier protein] (n-C18:1)  (cytosol)
   Genes: NZ_DS499580_1_22 and NZ_DS499580_1_289

12. 3-hydroxy-myristoyl-ACP synthesis (KAS16)
   Dodecanoyl-ACP (n-C12:0ACP) + 2 H+ + Malonyl-[acyl-carrier protein] + NADPH -> (R)-3-Hydroxytetradecanoyl-[acyl-carrier protein] + Acyl carrier protein + CO2 + NADP+  (cytosol)
   Genes: NZ_DS499580_1_22 or NZ_DS499580_1_289 or (NZ_DS499577_1_370 and NZ_DS499580_1_22) or (NZ_DS499577_1_403 and NZ_DS499580_1_22) or (NZ_DS499580_1_22 and NZ_DS499580_1_289)

13. Beta-ketoacyl-ACP synthase (2) (KAS15), EC 2.3.1.180
   Acetyl-CoA + H+ + Malonyl-[acyl-carrier protein] -> Acetoacetyl-ACP + CO2 + CoA  (cytosol)
   Genes: NZ_DS499580_1_22 or NZ_DS499581_1_93

14. Malonyl-ACP decarboxylase (MACPD), EC 4.1.1.87
   H+ + Malonyl-[acyl-carrier protein] -> Acetyl-ACP + CO2  (cytosol)
   Genes: NZ_DS499580_1_22 or NZ_DS499581_1_93

15. Acyl-CoA dehydrogenase (butanoyl-CoA) (ACOAD1f), EC 1.3.99.3
   Butanoyl-CoA + FAD <-> Crotonoyl-CoA + FADH2  (cytosol)
   Genes: NZ_DS499579_1_214

16. Acyl-CoA dehydrogenase (hexanoyl-CoA) (ACOAD2f), EC 1.3.99.3
   FAD + Hexanoyl-CoA (n-C6:0CoA) <-> FADH2 + Trans-Hex-2-enoyl-CoA  (cytosol)
   Genes: NZ_DS499579_1_214

17. Acyl-CoA dehydrogenase (decanoyl-CoA) (ACOAD4f), EC 1.3.99.3
   Decanoyl-CoA (n-C10:0CoA) + FAD <-> Trans-Dec-2-enoyl-CoA + FADH2  (cytosol)
   Genes: NZ_DS499579_1_214

18. Acyl-CoA dehydrogenase (tetradecanoyl-CoA) (ACOAD6f), EC 1.3.99.3
   FAD + Tetradecanoyl-CoA (n-C14:0CoA) <-> FADH2 + Trans-Tetradec-2-enoyl-CoA  (cytosol)
   Genes: NZ_DS499579_1_214

19. 3-cis-2-trans-enoyl-CoA isomerase (CTECOAI6), EC 5.3.3.8
   Tetradecenoyl-CoA (n-C14:1CoA) <-> Trans-Tetradec-2-enoyl-CoA  (cytosol)

20. Acyl-CoA dehydrogenase (hexadecanoyl-CoA) (ACOAD7f), EC 1.3.99.3
   FAD + Palmitoyl-CoA (n-C16:0CoA) <-> FADH2 + Trans-Hexadec-2-enoyl-CoA  (cytosol)
   Genes: NZ_DS499579_1_214

21. 3-cis-2-trans-enoyl-CoA isomerase (CTECOAI7), EC 5.3.3.8
   Hexadecenoyl-CoA (n-C16:1CoA) <-> Trans-Hexadec-2-enoyl-CoA  (cytosol)

22. Acyl-CoA dehydrogenase (octadecanoyl-CoA) (ACOAD8f)
   FAD + Stearoyl-CoA (n-C18:0CoA) <-> FADH2 + Trans-Octadec-2-enoyl-CoA  (cytosol)
   Genes: NZ_DS499579_1_214

23. CDP-Diacylglycerol pyrophostatase (Ecoli) (CDAPPA_EC)
   H2O + 0.02 CDPdiacylglycerol (E coli) -> CMP + 2 H+ + 0.02 Phosphatidate (E.coli)  (cytosol)

24. CDP-Diacylglycerol synthetase (Ecoli) (DASYN_EC)
   CTP + H+ + 0.02 Phosphatidate (E.coli) <-> Diphosphate + 0.02 CDPdiacylglycerol (E coli)  (cytosol)
   Genes: NZ_DS499581_1_115